filtered-Reactions.tbl (DriesClose/Validation-PaRMMoSaHN): NAD salvage pathway I (PNC VI cycle)
Organism: an organism or community that the file does not name
6 reactions and 4 genes.

1. ATP:nicotinamide-nucleotide adenylyltransferase, EC 2.7.7.18
   ATP + Nicotinamide ribonucleotide <-> PPi + NAD  (cytosol)
   Genes: KDHFCO_07675
   KEGG R00137; MetaNetX MNXR95841

2. Nicotinamide amidohydrolase, EC 3.5.1.19
   H2O + Nicotinamide -> NH3 + Niacin  (cytosol)
   Genes: KDHFCO_00935
   KEGG R01268; MetaNetX MNXR101977

3. Nicotinate D-ribonucleotide:diphosphate phosphoribosyltransferase, EC 6.3.4.21, 2.4.2.11
   PRPP + Niacin -> PPi + Nicotinate ribonucleotide  (cytosol)
   Genes: KDHFCO_07665

4. ATP:nicotinamide-nucleotide adenylyltransferase, EC 2.7.7.18
   ATP + Nicotinate ribonucleotide <-> PPi + Deamido-NAD  (cytosol)
   Genes: KDHFCO_07675
   KEGG R03005; MetaNetX MNXR101978

5. deamido-NAD+:ammonia ligase (AMP-forming), EC 6.3.1.5
   ATP + NH3 + Deamido-NAD -> PPi + 2 H+ + NAD + AMP  (cytosol)
   Genes: KDHFCO_07655
   KEGG R00189; MetaNetX MNXR101897

6. nicotinic acid mononucleotide pyrophosphorylase, EC 6.3.4.21, 2.4.2.11
   H2O + ATP + PRPP + Niacin -> PPi + Phosphate + H+ + ADP + Nicotinate ribonucleotide  (cytosol)
   Genes: KDHFCO_07665
   KEGG R01724; MetaNetX MNXR101909

Genes: KDHFCO_07675, KDHFCO_07655, KDHFCO_00935, KDHFCO_07665